Glycine and Serine Metabolism in Coprobacter fastidiosus NSB1
Subsystem of EMBL GEMs Coprobacter fastidiosus NSB1, a genome-scale metabolic model of Coprobacter fastidiosus NSB1. It holds 8 reactions and 9 genes.
The model file names no subsystems; reactions are grouped by the subsystem or pathway that their identifiers have in BiGG, VMH, KEGG or MetaCyc, so a group may be only a fragment of its pathway.

- ATP + (R)-Glycerate -> D-Glycerate 2-phosphate + ADP + H+ in the cytosol. Glycerate kinase (EC 2.7.1.31), encoded by WP_022600485.1.
- 3-Phospho-D-glycerate + Nicotinamide adenine dinucleotide -> 3-Phosphohydroxypyruvate + H+ + Nicotinamide adenine dinucleotide - reduced in the cytosol. Phosphoglycerate dehydrogenase (EC 1.1.1.95), encoded by WP_022600797.1 or WP_087879948.1.
- 3-Phosphohydroxypyruvate + L-Glutamate -> 2-Oxoglutarate + O-Phospho-L-serine in the cytosol. Phosphoserine transaminase (EC 2.6.1.52), encoded by serC.
- H2O + O-Phospho-L-serine -> Phosphate + L-Serine in the cytosol. Phosphoserine phosphatase (L-serine) (EC 3.1.3.3), encoded by serB.
- L-Serine + 5,6,7,8-Tetrahydrofolate <-> Glycine + H2O + 5,10-Methylenetetrahydrofolate in the cytosol. Glycine hydroxymethyltransferase, reversible (EC 2.1.2.1), encoded by WP_009319526.1.
- Acetyl-CoA + Glycine <-> L-2-Amino-3-oxobutanoate + Coenzyme A in the cytosol. Glycine C-acetyltransferase (EC 2.3.1.37), encoded by spt.
- L-Serine -> Ammonium + Pyruvate in the cytosol. L-serine deaminase (EC 4.3.1.19), encoded by ilvA or AC0UMU_RS11680.
- D-Serine -> Ammonium + Pyruvate in the cytosol. D-serine deaminase (EC 4.3.1.18), encoded by AC0UMU_RS11680.

Genes: WP_009319526.1, spt, WP_022600485.1, WP_022600797.1, WP_087879948.1, serC, serB, AC0UMU_RS11680, ilvA